One subsystem of Path2Models BMID000000140292, a genome-scale metabolic model of Monodelphis domestica: 25 reactions and 30 genes.
The model assigns no subsystems; reactions are grouped by the KEGG pathway of their KEGG reaction, so a group may be only a fragment of its pathway. Arrows are two-way because the pipeline did not curate directions.

1. isocitrate hydro-lyase (cis-aconitate-forming), EC 4.2.1.3
   H2O + cis-aconitate(3-) <=> isocitrate(3-)  (intracellular)
   Genes: ACO1 or ACO2

2. citrate hydro-lyase (cis-aconitate-forming), EC 4.2.1.3, 4.2.1.4
   H2O + cis-aconitate(3-) <=> citrate  (intracellular)
   Genes: ACO1 or ACO2

3. acetyl-CoA:oxaloacetate C-acetyltransferase (thioester-hydrolysing), EC 2.3.3.1, 2.3.3.3, 4.1.3.7
   H2O + acetyl-CoA(4-) + oxaloacetate <=> H(+) + CoA + citrate  (intracellular)
   Genes: ACLY

4. Acetyl-CoA:acetyl-CoA C-acetyltransferase, EC 2.3.1.16, 2.3.1.9
   CoA + acetoacetyl-CoA(4-) <=> 2 acetyl-CoA(4-)  (intracellular)
   Genes: ACAT1 or ACAT2

5. L-Glutamate:ammonia ligase (ADP-forming), EC 6.3.1.2
   H(+) + L-glutamine zwitterion + ADP + phosphate <=> NH4(+) + ATP + L-glutamate  (intracellular)
   Genes: LOC100017907 or GLS or GLS2

6. Glycine:2-oxoglutarate aminotransferase, EC 2.6.1.4, 2.6.1.44
   2-oxoglutarate + glycine <=> glyoxylate + L-glutamate  (intracellular)
   Genes: AGXT2 or AGXT or 100024682

7. L-Serine:glyoxylate aminotransferase, EC 2.6.1.45
   L-serine + glyoxylate <=> glycine + 3-hydroxypyruvate  (intracellular)
   Genes: AGXT

8. 5,10-Methylenetetrahydrofolate:glycine hydroxymethyltransferase, EC 2.1.2.1
   (6R)-5,10-methylenetetrahydrofolate + H2O + glycine <=> L-serine + (6S)-5,6,7,8-tetrahydrofolate  (intracellular)
   Genes: SHMT1 or AMT

9. glycine synthase, EC 1.4.4.2, 1.8.1.4, 2.1.2.10
   glycine + (6S)-5,6,7,8-tetrahydrofolate + NAD(+) <=> NADH(2-) + CO(2) + NH4(+) + (6R)-5,10-methylenetetrahydrofolate  (intracellular)
   Genes: 100031766

10. (S)-malate:NAD+ oxidoreductase, EC 1.1.1.299, 1.1.1.37, 1.1.1.38
   H(+) + NADH(2-) + oxaloacetate <=> NAD(+) + (S)-malate  (intracellular)
   Genes: MDH2 or MDH1

11. D-Glycerate:NAD+ 2-oxidoreductase, EC 1.1.1.26, 1.1.1.29, 1.1.1.79, 1.1.1.81
   H(+) + NADH(2-) + 3-hydroxypyruvate <=> D-glycerate + NAD(+)  (intracellular)
   Genes: GRHPR

12. ATP:(R)-glycerate 3-phosphotransferase, EC 2.7.1.31
   H(+) + 3-phospho-D-glycerate + ADP <=> D-glycerate + ATP  (intracellular)
   Genes: GLYCTK

13. D-Glycerate:NADP+ 2-oxidoreductase, EC 1.1.1.79, 1.1.1.81, 1.1.1.92
   H(+) + 3-hydroxypyruvate + NADPH <=> D-glycerate + NADP(+)  (intracellular)
   Genes: GRHPR

14. glycolate:NADP+ oxidoreductase, EC 1.1.1.26, 1.1.1.79
   H(+) + NADPH + glyoxylate <=> glycolate + NADP(+)  (intracellular)
   Genes: GRHPR or HAO2 or HAO1

15. Glycolate:oxygen 2-oxidoreductase, EC 1.1.3.-, 1.1.3.15
   hydrogen peroxide + glyoxylate <=> glycolate + dioxygen  (intracellular)
   Genes: HAO2 or HAO1 or GRHPR

16. 2-Phosphoglycolate phosphohydrolase, EC 3.1.3.18
   H2O + 2-phosphonatoglycolate(3-) <=> glycolate + phosphate  (intracellular)
   Genes: PGP

17. Glycolate:NAD+ oxidoreductase, EC 1.1.1.26, 1.1.1.29, 1.1.1.79
   H(+) + NADH(2-) + glyoxylate <=> glycolate + NAD(+)  (intracellular)
   Genes: HAO2 or GRHPR or HAO1

18. hydrogen-peroxide:hydrogen-peroxide oxidoreductase, EC 1.11.1.21, 1.11.1.6
   2 H2O + dioxygen <=> 2 hydrogen peroxide  (intracellular)
   Genes: CAT

19. hydroxypyruvate aldose-ketose-isomerase, EC 5.3.1.22
   3-hydroxypyruvate <=> 2-hydroxy-3-oxopropanoate  (intracellular)
   Genes: HYI

20. (R)-Methylmalonyl-CoA CoA-carbonylmutase, EC 5.4.99.2
   succinyl-CoA(5-) <=> (R)-methylmalonyl-CoA(5-)  (intracellular)
   Genes: MMUT

21. Methylmalonyl-CoA epimerase, EC 5.1.99.1
   (R)-methylmalonyl-CoA(5-) <=> (S)-methylmalonyl-CoA(5-)  (intracellular)
   Genes: MCEE

22. Propanoyl-CoA:carbon-dioxide ligase (ADP-forming), EC 6.4.1.3
   H(+) + (S)-methylmalonyl-CoA(5-) + ADP + phosphate <=> ATP + bicarbonate + propionyl-CoA(4-)  (intracellular)
   Genes: PCCB or PCCA

23. N-Formyl-L-aspartate amidohydrolase, EC 3.5.1.15, 3.5.1.8
   H2O + N-formyl-L-aspartate(2-) <=> formate + L-aspartate(1-)  (intracellular)
   Genes: LOC100013740 or ASPA

24. N-Formyl-L-kynurenine amidohydrolase, EC 3.5.1.9
   H(+) + L-kynurenine zwitterion + formate <=> N-formyl-L-kynurenine zwitterion + H2O  (intracellular)
   Genes: AFMID

25. (2S)-ethylmalonyl-CoA epimerase, EC 5.1.99.1
   (2S)-ethylmalonyl-CoA <=> (S)-ethylmalonyl-CoA  (intracellular)
   Genes: MCEE

Subsystem: Glyoxylate and dicarboxylate metabolism